One subsystem of KBase model GCF_000212395.1, a genome-scale metabolic model of Thermodesulfobium narugense DSM 14796: 3 reactions and 3 genes.
The model file names no subsystems; reactions are grouped by the subsystem or pathway that their identifiers have in BiGG, VMH, KEGG or MetaCyc, so a group may be only a fragment of its pathway.

1. UDP-N-acetylmuramate:L-alanine ligase (ADP-forming), EC 6.3.2.8
   ATP + L-Alanine + UDP-MurNAc => ADP + Phosphate + H+ + UDP-N-acetylmuramoyl-L-alanine  (cytosol)
   Genes: THENA_RS03360

2. UDP-N-acetylmuramoyl-L-alanine:D-glutamate ligase(ADP-forming), EC 6.3.2.9
   ATP + D-Glutamate + UDP-N-acetylmuramoyl-L-alanine => ADP + Phosphate + H+ + UDP-N-acetylmuramoyl-L-alanyl-D-glutamate  (cytosol)
   Genes: THENA_RS03345

3. glutamate racemase, EC 5.1.1.3
   L-Glutamate <=> D-Glutamate  (cytosol)
   Genes: THENA_RS06020

Genes: THENA_RS03360, THENA_RS03345, THENA_RS06020

Subsystem: D-Glutamine and D-glutamate metabolism